Path2Models BMID000000140906: Fructose and mannose metabolism
Organism: Corynebacterium diphtheriae (strain CDCE 8392)
11 reactions and 19 genes.
The model assigns no subsystems; reactions are grouped by the KEGG pathway of their KEGG reaction, so a group may be only a fragment of its pathway. Arrows are two-way because the pipeline did not curate directions.

reaction | equation | compartment | EC | gene rule | PMID
MNXR2184_i: D-fructose-1,6-bisphosphate D-glyceraldehyde-3-phosphate-lyase (glycerone-phosphate-forming) | D-fructofuranose 1,6-bisphosphate(4-) ⇌ D-glyceraldehyde 3-phosphate + glycerone phosphate | intracellular | 4.1.2.13 | CDCE8392_1988 or MetaCyc_GHJP_2042_MONOMER | -
MNXR5115_i: D-glyceraldehyde-3-phosphate aldose-ketose-isomerase | glycerone phosphate ⇌ D-glyceraldehyde 3-phosphate | intracellular | 5.3.1.1 | CDCE8392_1211 or MetaCyc_GHJP_1242_MONOMER | -
MNXR2185_i: D-Fructose 1-phosphate D-glyceraldehyde-3-phosphate-lyase | D-glyceraldehyde + glycerone phosphate ⇌ D-fructofuranose 1-phosphate(2-) | intracellular | 4.1.2.13 | CDCE8392_1988 or MetaCyc_GHJP_2042_MONOMER | -
MNXR2301_i: ATP:D-fructose-1-phosphate 6-phosphotransferase | H(+) + D-fructofuranose 1,6-bisphosphate(4-) + ADP ⇌ ATP + D-fructofuranose 1-phosphate(2-) | intracellular | 2.7.1.56 | CDCE8392_1349 or MetaCyc_GHJP_1387_MONOMER | -
MNXR39694_i: ATP:D-fructose-6-phosphate 1-phosphotransferase | H(+) + D-fructofuranose 1,6-bisphosphate(4-) + ADP ⇌ ATP + beta-D-fructofuranose 6-phosphate(2-) | intracellular | 2.7.1.11 | CDCE8392_0994 or CDCE8392_0845 or MetaCyc_GHJP_1016_MONOMER or MetaCyc_GHJP_1387_MONOMER | -
MNXR39683_i: D-Fructose-1,6-bisphosphate 1-phosphohydrolase | H2O + D-fructofuranose 1,6-bisphosphate(4-) ⇌ beta-D-fructofuranose 6-phosphate(2-) + phosphate | intracellular | 3.1.3.11 | CDCE8392_0845 or CDCE8392_0994 or MetaCyc_GHJP_866_MONOMER | -
MNXR35641_i: D-mannose-6-phosphate aldose-ketose-isomerase | beta-D-fructofuranose 6-phosphate(2-) ⇌ D-mannopyranose 6-phosphate(2-) | intracellular | 5.3.1.8 | CDCE8392_0636 or MetaCyc_GHJP_652_MONOMER | -
MNXR4351_i: D-mannose 6-phosphate 1,6-phosphomutase | alpha-D-mannose 1-phosphate(2-) ⇌ D-mannopyranose 6-phosphate(2-) | intracellular | 5.4.2.8 | CDCE8392_0229 or CDCE8392_0634 or MetaCyc_GHJP_241_MONOMER or MetaCyc_GHJP_525_MONOMER or MetaCyc_GHJP_650_MONOMER | -
MNXR39690_i: diphosphate:D-fructose-6-phosphate 1-phosphotransferase | H(+) + D-fructofuranose 1,6-bisphosphate(4-) + phosphate ⇌ diphosphate(3-) + beta-D-fructofuranose 6-phosphate(2-) | intracellular | 2.7.1.90 | CDCE8392_0845 or CDCE8392_0994 or MetaCyc_GHJP_1016_MONOMER | -
MNXR3412_i: GTP:alpha-D-mannose-1-phosphate guanylyltransferase | H(+) + GTP + alpha-D-mannose 1-phosphate(2-) ⇌ diphosphate(3-) + GDP-alpha-D-mannose | intracellular | 2.7.7.13 | CDCE8392_0630 or MetaCyc_GHJP_646_MONOMER | -
MNXR55693_i: GDP:D-mannose-1-phosphate guanylyltransferase | H(+) + GDP-alpha-D-mannose + phosphate ⇌ H(+) + GDP(2-) + alpha-D-mannose 1-phosphate(2-) | intracellular | 2.7.7.22 | CDCE8392_0630 | -

Genes: CDCE8392_1988, MetaCyc_GHJP_2042_MONOMER, CDCE8392_1211, MetaCyc_GHJP_1242_MONOMER, CDCE8392_0994, CDCE8392_0845, MetaCyc_GHJP_1016_MONOMER, MetaCyc_GHJP_1387_MONOMER, MetaCyc_GHJP_866_MONOMER, CDCE8392_0636, MetaCyc_GHJP_652_MONOMER, CDCE8392_0229, CDCE8392_0634, MetaCyc_GHJP_241_MONOMER, MetaCyc_GHJP_525_MONOMER, MetaCyc_GHJP_650_MONOMER, CDCE8392_0630, MetaCyc_GHJP_646_MONOMER, CDCE8392_1349